EhellemATCC50504 (maureencarey/paradigm): Lipids
Organism: an organism or community that the file does not name
12 reactions and 3 genes.
The model file names no subsystems; reactions are grouped by the subsystem or pathway that their identifiers have in BiGG, VMH, KEGG or MetaCyc, so a group may be only a fragment of its pathway.

1. Fatty acid  CoA ligase  Iso C140 (FACOAL140_ISO)
   ATP + Coenzyme A + Fatty acid (Iso-C14:0) → AMP + Iso C140 CoA + Diphosphate  (cytosol)
   Genes: EHEL_100900-t26_1-p1

2. Fatty acid  CoA ligase  anteiso C150 (FACOAL150_anteiso)
   ATP + Coenzyme A + Fatty acid (Anteiso-C15:0) → AMP + Anteiso C150 CoA + Diphosphate  (cytosol)
   Genes: EHEL_100900-t26_1-p1

3. Fatty acid  CoA ligase  Iso C160 (FACOAL160_ISO)
   ATP + Coenzyme A + Fatty acid (iso-C16:0) → AMP + Iso C160 CoA + Diphosphate  (cytosol)
   Genes: EHEL_100900-t26_1-p1

4. Fatty acid  CoA ligase  Iso C170 (FACOAL170_ISO)
   ATP + Coenzyme A + Fatty acid (Iso-C17:0) → AMP + Iso C170 CoA + Diphosphate  (cytosol)
   Genes: EHEL_100900-t26_1-p1

5. Fatty acid  CoA ligase  anteiso C170 (FACOAL170_anteiso)
   ATP + Coenzyme A + Fatty acid (Anteiso-C17:0) → AMP + Anteiso C170 CoA + Diphosphate  (cytosol)
   Genes: EHEL_100900-t26_1-p1

6. Acetyl CoA C acyltransferase  decanoyl CoA (ACACT5r_1), EC 2.3.1.16
   Acetyl-CoA + Decanoyl CoA → 3-Oxododecanoyl-CoA + Coenzyme A  (cytosol)
   Genes: EHEL_060890-t26_1-p1

7. Fatty acid  CoA ligase  anteiso C171 (FACOAL171_anteiso)
   ATP + Coenzyme A + Fatty acid (Anteiso-C17:1) → AMP + Anteiso C171 CoA + Diphosphate  (cytosol)
   Genes: EHEL_100900-t26_1-p1

8. Acetyl CoA C acyltransferase  dodecanoyl CoA (ACACT6r_1)
   Acetyl-CoA + Dodecanoyl CoA n C120CoA → 3-Oxotetradecanoyl-CoA + Coenzyme A  (cytosol)
   Genes: EHEL_060890-t26_1-p1

9. Fatty acid  CoA ligase  Iso C161 (FACOAL161_ISO)
   ATP + Coenzyme A + Fatty acid (Iso-C16:1) → AMP + Iso C161 CoA + Diphosphate  (cytosol)
   Genes: EHEL_100900-t26_1-p1

10. Fatty acid  CoA ligase  Iso C150 (FACOAL150_ISO)
   ATP + Coenzyme A + Fatty acid (Iso-C15:0) → AMP + Iso C150 CoA + Diphosphate  (cytosol)
   Genes: EHEL_100900-t26_1-p1

11. Fatty acid  CoA ligase  Iso C171 (FACOAL171_ISO)
   ATP + Coenzyme A + Fatty acid (Iso-C17:1) → AMP + Iso C171 CoA + Diphosphate  (cytosol)
   Genes: EHEL_100900-t26_1-p1

12. Di trans poly cis Decaprenyl diphosphateisopentenyl diphosphate undecaprenylcistransferase (IPDPUPT)
   7 Isopentenyl diphosphate + Trans trans cis Geranylgeranyl pyrophosphate → Di trans poly cis Undecaprenyl diphosphate + 7 Diphosphate  (cytosol)
   Genes: EHEL_091920-t26_1-p1